Reactions with no subsystem in Paenibacillus massiliensis 2301065 = DSM 16942
Subsystem of 1122921.3 (emmamglass/ProbioticsAndWomensHealth), a genome-scale metabolic model of Paenibacillus massiliensis 2301065 = DSM 16942. It holds 108 reactions and 322 genes.
Gene identifiers with a prefix, such as hyf:DTO96_101282, appear to be sequence matches in KEGG and can belong to other species.

1. Aconitate Hydratase, Glyoxysome, EC 4.2.1.3
   Citrate <-> Isocitrate  (cytosol)
   Genes: hyf:DTO96_101282 or ppoy:RE92_07990

2. menaquinol:O2 oxidoreductase (H+-transporting), EC 1.10.3.12
   O2 + 2 Menaquinol <-> 2 mql7 + 2 H2O  (cytosol)
   Genes: bsu:BSU38150 or ppy:PPE_04072 or tvu:AB849_010785 or pbk:Back11_60130

3. Pled, EC 2.7.7.65
   2 GTP <-> 2 PPi + cdiGMP + 2 H+  (cytosol)
   Genes: hyo:NNO_1164 or tjr:TherJR_1765 or ges:VT84_21090 or mmet:MCMEM_0128 or dei:C4375_17490 or gba:J421_2715 or eaa:I862_02625 or pep:AQ505_20000 or sua:Saut_1873 or gme:Gmet_1914 or metm:MSMTP_1866 or pdx:Psed_6431 or prt:AUC31_11505 or pbh:AAW51_0027 or drm:Dred_1554 or kst:KSMBR1_1896 or dfg:B0537_03725 or afl:Aflv_1936 or masw:AM586_12005 or ric:BA173_06285 or meso:BSQ44_12385 or bif:N288_19860 or gim:F1728_13980 or chit:FW415_19480 or pgo:FSB84_16470 or ppm:PPSC2_09090 or mhor:MSHOH_2111 or dpr:Despr_0118 or pseg:D3H65_14115 or din:Selin_0942 or kal:KALB_2852 or acp:A2cp1_2397 or sua:Saut_0637 or ipi:CEW91_11935 or pyg:AWM70_19655 or gtl:EP073_00665 or nap:C3L23_05350 or psuu:Psuf_074940 or caby:Cabys_1654 or alp:LPB137_03155 or orm:HTY61_05640 or dap:Dacet_1843 or cad:Curi_c28900 or wri:WRi_002100 or ssil:SOLI23_11875 or nam:NAMH_1049 or ams:AMIS_75320 or pace:A6070_10080 or din:Selin_1676 or mthr:MSTHT_0740 or dgg:DGI_2473 or sbx:CA265_01480 or bagr:BA6348_06115 or cpaf:C6V80_04745 or wsu:WS0344 or aab:A4R43_11530 or mcab:HXZ27_04470 or amyy:YIM_28115 or mgm:Mmc1_2943 or sphn:BV902_20090 or gtl:EP073_05690

4. Phosphodiesterase (Misleading), EC 3.1.4.52
   H2O + cdiGMP <-> 5'-Phosphoguanylyl(3'->5')guanosine + H+  (cytosol)
   Genes: scot:HBA18_16695 or ecan:CWI88_16815 or salh:HMF8227_02526 or psm:PSM_A1198 or bsan:CHH28_07175 or jeu:BJP62_14205 or mad:HP15_p187g91 or sks:FCN78_13890 or zdf:AN401_00140

5. Cyanoglycoside glucohydrolase, EC 3.2.1.21
   Cyanoglycoside + H2O <-> Cyanohydrin + D-Glucose  (cytosol)
   Genes: ppol:X809_28680 or noa:BKM31_32915 or ppol:X809_28685 or plw:D5F53_28090 or ppq:PPSQR21_035840 or pkb:B4V02_05855 or mfol:DXT68_14260 or now:GBF35_11770 or ppol:X809_05475 or lpk:LACPI_0678 or coh:EAV92_13095

6. B-Galactosidase, EC 3.2.1.108, 3.2.1.23
   Galactose + D-Glucose -> LACT + H2O  (cytosol)
   Genes: paeh:H70357_13430 or ttf:THTE_2820 or pdh:B9T62_08105 or ega:AL523_00795 or pod:PODO_07720 or lrs:PX52LOC_03356 or fmg:HYN48_03960 or kpnk:BN49_2708 or pkb:B4V02_23960 or grc:GI584_08315 or pmw:B2K_29645 or pbj:VN24_18175 or cbei:LF65_01612 or gym:GYMC10_2667 or fgg:FSB75_17425

7. N-Acetylmuramoyl-Ala amidohydrolase, EC 3.5.1.28
   N-Acetylmuramoyl-Ala + H2O <-> N-Acetyl-D-muramoate + L-Alanine  (cytosol)
   Genes: pta:HPL003_03715 or bcx:BCA_1108 or aoe:Clos_0155 or cthd:CDO33_01330 or blr:BRLA_c004170 or man:A11S_1745 or pbj:VN24_24430 or pkb:B4V02_15025 or non:NOS3756_29020 or ssa:SSA_0257 or ppm:PPSC2_14205 or bbe:BBR47_04720 or paih:ASL14_21905 or plv:ERIC2_c14360 or cth:Cthe_0605 or plut:EI981_01220 or ppy:PPE_01741 or crs:FQB35_13885 or pta:HPL003_13830 or bcg:BCG9842_A0048 or pkb:B4V02_10935 or lagl:BEN83_03485 or aar:Acear_1587 or gfe:Gferi_09825 or spor:SporoP33_15035 or pxl:BS614_22205 or roc:HF520_02550 or psab:PSAB_19395 or amic:Ami3637_11350 or anx:ACH33_16560 or gli:GLN3_15205 or swo:Swol_0126 or pta:HPL003_22995 or pjd:Pjdr2_1663 or cbk:CLL_A3204 or ocb:CV093_18635 or dca:Desca_1893 or dau:Daud_1714 or pmq:PM3016_3075 or paih:ASL14_25120 or dku:Desku_0366 or plw:D5F53_26180

8. (R)-3-Amino-2-Methylpropionate--Pyruvate Aminotransferase, EC 2.6.1.40
   D-3-Amino-isobutanoate + Pyruvate <-> L-Alanine + (2S)-2-methyl-3-oxopropanoate  (cytosol)
   Genes: plut:EI981_03285

9. Protein biosynthesis
   0.5 L-Alanine + 0.25 L-Arginine + 0.5 L-Asparagine + 0.5 L-Aspartate + 0.05 L-Cysteine + 0.25 L-Glutamine + 0.5 L-Glutamate + 0.5 Glycine + 0.05 L-Histidine + 0.5 L-Isoleucine + 0.5 L-Leucine + 0.5 L-Lysine + 0.25 L-Methionine + 0.5 L-Phenylalanine + 0.25 L-Proline + 0.5 L-Serine + 0.5 L-Threonine + 0.05 L-Tryptophan + 0.25 L-Tyrosine + 0.5 L-Valine + H2O + 20 ATP -> Protein biosynthesis + 20 ADP + 20 Phosphate  (cytosol)

10. Biomass Reaction
   0.4 Protein biosynthesis + 0.15 RNA transcription + 0.05 DNA replication + 0.05 Lipid + 0.2 Cofactor Pool + 20 H2O + 20 ATP -> Biomass + 20 ADP + 20 Phosphate  (cytosol)

11. NADH:(quinone-acceptor) oxidoreductase, EC 1.6.5.2
   Vitamin K + NADH + H+ <-> Reduced Vitamin K + NAD  (cytosol)
   Genes: bcz:BCE33L3128 or cvi:CV_0290 or sro:Sros_9088 or bha:BH0305 or carg:RSJ17_07535 or pta:HPL003_06855 or pxl:BS614_06745 or lfu:HR49_16170 or paea:R70723_11860 or dgi:Desgi_2643

12. 6-Phospho-Beta-D-Glucosyl-(1->4)-D-Glucose 6-Phosphoglucohydrolase, EC 3.2.1.86
   cellobiose 6-phoshate + H2O <-> beta-D-Glucose + beta-D-Glucose 6-phosphate  (cytosol)
   Genes: pxl:BS614_21710 or pxl:BS614_25795 or bgy:BGLY_4679 or paee:R70331_08740 or cthd:CDO33_12315 or sof:NCTC11214_02786 or pdh:B9T62_12675 or pxl:BS614_04750 or pxl:BS614_26580 or pxl:BS614_08195 or pta:HPL003_01730 or paih:ASL14_24845 or pms:KNP414_00960 or aqt:FN924_17395 or pkb:B4V02_13185 or pxl:BS614_25800 or ppq:PPSQR21_039810 or paih:ASL14_16620 or ppq:PPSQR21_049730 or pta:HPL003_00940 or plen:EIM92_18785

13. Nicotinate Nucleotide Pyrophosphate Phosphoribosyltransferase Carboxylating
   3 Quinolinate + H+ + 5 PRPP -> 13 CO + 6 PPi + 3 Nicotinate ribonucleotide  (cytosol)
   Genes: bsr:I33_2834

14. R05659
   2-Inosose -> D-2,3-Diketo 4-deoxy-epi-inositol + H2O  (cytosol)
   Genes: pih:UB51_23660 or paeq:R50912_08300 or fbt:D770_23920 or acij:JS278_03123 or mut:GVT53_10535 or pchi:PC41400_06390

15. Alpha-Amylase, Amy3, Putative / 1,4-Alpha-D-Glucan Glucanohydrolase, Putative, EC 3.2.1.1
   Starch <-> Dextrin  (cytosol)
   Genes: badl:BADO_1639 or ppol:X809_40800

16. UDP-N-acetyl-D-glucosamine:protein-O-beta-N-acetyl-D-glucosaminyl transferase, EC 2.4.1.255
   [Protein]-L-serine + UDP-N-acetylglucosamine <-> [Protein]-3-O-(N-acetyl-D-glucosaminyl)-L-serine + UDP  (cytosol)
   Genes: mrm:A7982_07195

17. Udp-N-Acetyl-D-Galactosamine:D-Glucuronyl-N-Acetyl-1,3-Beta-D-Galactosaminylproteoglycan Beta-1,4-N-Acetylgalactosaminyltransferase, EC 2.4.1.175
   D-Glucuronyl-N-acetyl-1,3-beta-D-galactosaminylproteoglycan + UDP-N-acetyl-D-galactosamine <-> N-Acetyl-beta-D-galactosaminyl-1,4-beta-D-glucuronyl-N-acetyl-1,3- beta-D-galactosaminylproteoglycan + UDP  (cytosol)
   Genes: fbl:Fbal_0446 or this:HZT40_01820 or ag:BAC00523 or this:HZT40_01845

18. ATP:N-acetyl-D-glucosamine 1-phosphotransferase, EC 2.7.1.162
   N-Acetyl-beta-D-glucosamine + ATP <-> 2-acetamido-2-deoxy-1-O-phosphonato-alpha-D-glucopyranose + ADP + H+  (cytosol)
   Genes: eba:ebA1142 or mro:MROS_1678 or atu:Atu0026

19. 2-dehydro-L-idonate:NADP+ 5-oxidoreductase, EC 1.1.1.274
   2-Dehydro-D-galactonate + NADP <-> 2,5-diketo-D-gluconate + NADPH + H+  (cytosol)
   Genes: kit:CFP65_6070 or sbh:SBI_02740 or pri:PRIO_5630

20. Monocarboxylic acid amide amidohydrolase, EC 3.5.1.4
   Monocarboxylic acid amide + H2O <-> Carboxylic acid + NH3  (cytosol)
   Genes: fbt:D770_25305 or lagg:B0E33_10030 or saca:FFV09_23315 or pbd:PBOR_08270 or pta:HPL003_22105 or paee:R70331_07235 or vei:Veis_0353 or pbv:AR543_03710

21. O3-Acetyl-L-serine acetate-lyase (adding hydrogen sulfide), EC 2.5.1.47, 2.5.1.49
   H2S2O3 + O-Acetyl-L-serine + trdrd <-> Sulfite + Acetate + H+ + L-Cysteine + trdox  (cytosol)
   Genes: pxl:BS614_29365 or paih:ASL14_11570 or mgy:MGMSRv2__0393 or pfla:Pflav_073950 or cew:EKH84_02355 or pyg:AWM70_07165

22. Citrate Oxaloacetate-Lyase (Forming Acetate From The Pro-S Carboxymethyl Group Of Citrate), EC 4.1.3.6
   Citrate <-> Acetate + Oxaloacetate  (cytosol)
   Genes: eke:EK0264_04560

23. acetate:[acyl-carrier-protein] ligase (AMP-forming), EC 6.2.1.35
   ATP + Acetate + ACP <-> PPi + AMP + H+ + Acetyl-ACP  (cytosol)

24. Hydrogen Sulfide Nadp Oxidoreductase
   3 H2O + NADP + H2S <-> NADPH + 5 H+ + Sulfite  (cytosol)
   Genes: pyg:AWM70_06475 or pbj:VN24_13285 or rrz:CS378_15955 or bmyc:DJ92_1849

25. O-Succinylhomoserine (Thiol)-Lyase, EC 2.5.1.48
   L-Cysteine + O-Succinyl-L-homoserine -> Cystathionine + Succinate + H+  (cytosol)
   Genes: pxl:BS614_12905

26. GDP-mannose:D-Glc-beta-(1->4)-Glc-alpha-1-diphospho-ditrans,octacis-undecaprenol 3-alpha-mannosyltransferase, EC 2.4.1.252
   D-Glc-beta-(1->4)-Glc-alpha-1-diphospho-ditrans,octacis-undecaprenol + GDP-mannose <-> D-Man-alpha-(1->3)-D-Glc-beta-(1->4)-D-Glc-alpha-1-diphospho-ditrans,octacis-undecaprenol + GDP  (cytosol)
   Genes: hmc:HYPMC_1765 or fes:HER31_17020

27. Acetaldehyde oxime hydro-lyase, EC 4.99.1.5
   Aldoxime <-> R-CN + H2O  (cytosol)
   Genes: noh:G5V57_16060

28. Monocarboxylic acid amide hydro-lyase, EC 4.2.1.84
   Monocarboxylic acid amide <-> H2O + R-CN  (cytosol)
   Genes: buo:BRPE64_BCDS04570

29. rxn03282, EC 1.1.1.1
   5beta-Cholestane-3alpha,7alpha,26-triol + NAD <-> 3alpha,7alpha-Dihydroxy-5beta-cholestan-26-al + NADH + H+  (cytosol)
   Genes: hma:pNG7278 or reh:H16_B1699 or bty:Btoyo_0721 or rle:pRL100135

30. 3alpha,7alpha-Dihydroxy-5beta-cholestan-26-al:NAD+ oxidoreductase, EC 1.2.1.3
   H2O + NAD + 3alpha,7alpha-Dihydroxy-5beta-cholestan-26-al <-> 3alpha,7alpha-Dihydroxy-5beta-cholestanate + NADH + 2 H+  (cytosol)
   Genes: ppq:PPSQR21_000790 or pxl:BS614_20450

31. UDP-glucose:ditrans,octacis-undecaprenyl-phosphate glucose phosphotransferase, EC 2.7.8.31
   (2Z,6Z,10Z,14Z,18Z,22Z,26Z,30Z,34E,38E)-3,7,11,15,19,23,27,31,35,39,43-undecamethyltetratetraconta-2,6,10,14,18,22,26,30,34,38,42-undecaen-1-yl phosphate + UDP-glucose <-> alpha-D-Glucopyranosyl-diphospho-ditrans,octacis-undecaprenol + UMP  (cytosol)
   Genes: hmu:Hmuk_1450 or bfs:BF9343_2695

32. 4-Carboxy-4-hydroxy-2-oxoadipate hydro-lyase, EC 4.2.1.80
   4-Carboxy-4-hydroxy-2-oxoadipate <-> 4-Carboxy-2-oxo-3-hexenedioate + H2O  (cytosol)
   Genes: ebw:BWG_0239

33. dTDPglucose 4-epimerase, EC 5.1.3.2
   dTDPglucose <-> dTDP-galactose  (cytosol)
   Genes: mdh:AYM39_00955 or ccro:CMC5_056710 or pnp:IJ22_15260 or mvd:AWU67_01945 or rul:UC8_06050 or pnp:IJ22_15270 or pot:E2E27_15480 or pkb:B4V02_06645

34. 2-Propyn-1-al:NAD+ oxidoreductase, EC 1.2.1.3
   2-Propyn-1-al + H2O + NAD <-> Propynoate + NADH + 2 H+  (cytosol)
   Genes: ppq:PPSQR21_000790 or pxl:BS614_20450

35. (S)-2-Acetolactate pyruvate-lyase (carboxylating), EC 2.2.1.6
   2-Hydroxyethyl-ThPP + Pyruvate <-> (2S)-2-hydroxy-2-methyl-3-oxobutanoate + TPP  (cytosol)
   Genes: paih:ASL14_04125 or pgm:PGRAT_07495 or ppoy:RE92_11295 or paea:R70723_16100

36. (S)-2-Aceto-2-hydroxybutanoate pyruvate-lyase (carboxylating), EC 2.2.1.6
   2-Oxobutyrate + 2-Hydroxyethyl-ThPP <-> 2-Aceto-2-hydroxybutanoate + TPP  (cytosol)
   Genes: paih:ASL14_04125 or pgm:PGRAT_07495 or ppoy:RE92_11295 or paea:R70723_16100

37. 2-Acetolactate pyruvate-lyase (carboxylating), EC 2.2.1.6
   Pyruvate + 2-Hydroxyethyl-ThPP <-> TPP + ALCTT  (cytosol)
   Genes: paih:ASL14_04125 or pgm:PGRAT_07495 or ppoy:RE92_11295 or paea:R70723_16100

38. 3'(2'),5'-BISPHOSPHATE-NUCLEOTIDASE-RXN, EC 3.1.3.7
   H2O + Adenosine 3-5-bisphosphate -> Phosphate + AMP  (cytosol)
   Genes: cthm:CFE_1540 or pdh:B9T62_09705 or paih:ASL14_22415 or oci:FEZ18_01555 or toc:Toce_1206 or cchv:BTM20_09890 or mbas:ALGA_2624 or dat:HRM2_10850 or pkb:B4V02_15110

39. Glucose 6-Phosphate Dehydrogenase (G6P-A), EC 1.1.1.49
   NADP + 6-O-phosphonato-alpha-D-glucopyranose <-> NADPH + H+ + 6-phospho-D-glucono-1-5-lactone  (cytosol)
   Genes: ppm:PPSC2_20895 or bkw:BkAM31D_07275 or ppm:PPSC2_10645 or pxl:BS614_21805

40. ATP:adenylylsulfate 3'-phosphotransferase, EC 2.7.1.25
   ATP + Adenylylselenate <-> 3'-Phosphoadenylylselenate + ADP + H+  (cytosol)
   Genes: aac:Aaci_0637 or nio:NITINOP_1277 or brk:CWS35_01960 or aot:AcetOri_orf00361 or aoz:HUE56_19560 or star:G3545_22785

41. Udp Glucose Nad 6 Oxidoreductase
   H2O + NAD + UDP-glucose -> NADH + 4 H+ + UDPglucuronate  (cytosol)
   Genes: ppsc:EHS13_08510 or pcx:LPB68_14245 or pta:HPL003_13925

42. Alpha-D-Glucuronate:N-Acetyl-Beta-D-Galactosaminyl-(1->4)-Beta-D-Glucuronosyl-Proteoglycan 3-Beta-Glucuronosyltransferase, EC 2.4.1.226
   N-Acetyl-beta-D-galactosaminyl-(1->4)-beta-D- glucuronosylproteoglycan + UDPglucuronate <-> beta-D-Glucuronosyl-(1->3)-N-acetyl-beta-D-galactosaminyl-(1->4)- beta-D-glucuronosylproteoglycan + UDP  (cytosol)
   Genes: fbl:Fbal_0446 or this:HZT40_01820 or ag:BAC00523 or this:HZT40_01845

43. rxn02425
   L-methylmalonyl-CoA + H2O -> CoA + H+ + Methylmalonate  (cytosol)
   Genes: llp:GH975_01215

44. R07981_c
   2 1,3,7-Trimethyluric acid + 2 H2O + 3 O2 + 4 H+ -> 2 3,6,8-Trimethylallantoin + 2 CO2 + 2 H2O2  (cytosol)
   Genes: pxl:BS614_20795

45. Protein N6 Octanoyl Lysine Sulfur Sulfurtransferase
   2 S + S-Adenosyl-L-methionine + Protein N6-(octanoyl)lysine <-> Protein N6-(lipoyl)lysine + L-Methionine + H+ + 5'-Deoxyadenosine  (cytosol)
   Genes: ppy:PPE_03942

46. N-acyl-L-homoserine-lactone lactonohydrolase, EC 3.1.1.81
   N-Acyl-L-homoserine lactone + H2O <-> N-Acyl-L-homoserine + H+  (cytosol)
   Genes: iva:Isova_0276 or mesq:C7H62_0905 or pcay:FRD00_14315

47. Methanol Hydrogen Peroxide Oxidoreductase, EC 1.11.1.21, 1.11.1.6, 1.11.1.7
   Methanol + H2O2 -> 2 H2O + Formaldehyde  (cytosol)
   Genes: pprt:ET464_16025 or rsa:RSal33209_0845

48. tRNA-guanine:queuine tRNA-ribosyltransferase, EC 2.4.2.29
   Base Q + tRNA guanine <-> tRNA queuine + Guanine  (cytosol)
   Genes: pta:HPL003_27975 or psf:PSE_3210

49. [enzyme]-S-sulfanylcysteine:tRNA-uridine sulfurtransferase(ATP-hydrolysing), EC 2.8.1.4
   tRNA uridine + C15812 + ATP <-> tRNA containing s2U + C15811 + PPi + AMP  (cytosol)
   Genes: pkb:B4V02_06510

50. Geranylgeranyl Reductase
   NADPH + 5 H+ + Geranylgeranyl diphosphate <-> NADP + Phytyl diphosphate  (cytosol)
   Genes: rdp:RD2015_1020

51. Histidinol dehydrogenase, EC 1.1.1.23
   H2O + 2 NAD + L-Histidinol <-> 2 NADH + 3 H+ + L-Histidine  (cytosol)
   Genes: ppq:PPSQR21_001690 or bcv:Bcav_2396

52. Purine-Nucleoside:Phosphate Ribosyltransferase, EC 2.4.2.1
   Purine + Ribose 1-phosphate -> Nebularine + Phosphate  (cytosol)
   Genes: pta:HPL003_23755 or pchi:PC41400_28610

53. acetyl-CoA:phosphinothricin N-acetyltransferase, EC 2.3.1.183
   L-2-Amino-4-(hydroxymethylphosphinyl)butanoate + Acetyl-CoA <-> N-Acetylphinothricin + CoA + H+  (cytosol)
   Genes: svc:STVA_27230

54. Melibiose Galactohydrolase (Glc-A)
   H2O + Melibiose <-> Galactose + ALPHA-D-GLUCOSE  (cytosol)
   Genes: pgm:PGRAT_08050 or pta:HPL003_22225 or pxl:BS614_09090 or paea:R70723_29030

55. 4-O-beta-D-mannopyranosyl-D-glucopyranose:phosphate alpha-D-mannosyltransferase, EC 2.4.1.281
   D-Mannose1-phosphate + ALPHA-D-GLUCOSE -> (Glc)1 (Man)1 + Phosphate  (cytosol)
   Genes: pkb:B4V02_01065 or cthd:CDO33_11740

56. 4-(phosphonooxy)threonine:NAD oxidoreductase, EC 1.1.1.262
   NAD + 4-(Phosphonooxy)-threonine -> NADH + CO2 + 3-Amino-2-oxopropyl phosphate  (cytosol)
   Genes: bpdz:BBN53_07405 or rhj:HZY79_12550

57. 2-Methyl-3-oxopropanoate:NAD+ oxidoreductase (CoA-propanoylating), EC 1.2.1.27
   3-Oxo-2-methylpropanoate + NAD + CoA <-> NADH + CO2 + Propionyl-CoA  (cytosol)
   Genes: paea:R70723_01150

58. Se-Adenosylselenohomocysteine hydrolase, EC 3.3.1.1
   Se-Adenosylselenohomocysteine + H2O <-> Selenohomocysteine + Adenosine  (cytosol)
   Genes: ppq:PPSQR21_033610

59. Fructokinase, EC 2.7.1.1, 2.7.1.4
   ATP + D-Fructose <-> ADP + H+ + D-fructose-6-phosphate  (cytosol)
   Genes: pkb:B4V02_17645

60. 1.3.1.10-RXN, EC 1.3.1.104, 1.3.1.39
   Acyl-[acyl-carrier protein] + NADP <-> trans-2,3-Dehydroacyl-[acyl-carrier protein] + NADPH + H+  (cytosol)
   Genes: pkb:B4V02_24850

61. 4a-hydroxytetrahydrobiopterin hydro-lyase, EC 4.2.1.96
   4a-Hydroxytetrahydrobiopterin <-> Dihydrobiopterin + H2O  (cytosol)
   Genes: ppy:PPE_00104

62. ferreirin:NADP+ oxidoreductase, EC 1.3.1.45
   Dehydroferreirin + NADPH + 2 H+ <-> Ferreirin + NADP  (cytosol)
   Genes: coh:EAV92_08105

63. (5-L-Glutamyl)-Peptide:Se-Methylselenocysteine 5-Glutamyltransferase, EC 2.3.2.2
   Se-Methylselenocysteine + (5-L-Glutamyl)-peptide <-> 5-L-Glutamyl-Se-methylselenocysteine + Peptide  (cytosol)
   Genes: pprt:ET464_08600

64. gamma-glutamyltranspeptidase family protein, EC 2.3.2.2
   Leukotriene C4 + H2O <-> LTD4 + 2-Aminoglutaric acid  (cytosol)
   Genes: pprt:ET464_08600

65. Gamma Glutamyl Beta Aminopropiononitrile Amidohydrolase
   2-Aminoglutaric acid + H+ + L-3-Cyanoalanine -> gamma-Glutamyl-3-aminopropiononitrile + H2O + CO2  (cytosol)
   Genes: pprt:ET464_08600

66. (FeFe)-hydrogenase, EC 1.12.7.2, 1.12.99.-
   2 H+ + 2 Reducedferredoxin <-> 2 Oxidizedferredoxin + H2  (cytosol)
   Genes: slp:Slip_1534

67. Zeta Carotene Hydrogen Donor Oxygen Oxidoreductase
   Neurosporene + H2 -> zeta-Carotene  (cytosol)
   Genes: pxl:BS614_00360 or pbv:AR543_22775

68. Malate Oxidase, EC 1.1.3.3
   O2 + L-Malate -> H2O2 + Oxaloacetate  (cytosol)
   Genes: pyg:AWM70_19765

69. Atp:L-Selenomethione S-Adenosyltransferase, EC 2.5.1.6
   H2O + ATP + Selenomethionine <-> Se-Adenosylselenomethionine + Phosphate + PPi + H+  (cytosol)
   Genes: ppm:PPSC2_23125

70. Dihydrolipoyllysine-Residue (2-Methylpropanoyl)Transferase, Isovaleryl-Coa Forming, EC 2.3.1.168
   S-(3-Methylbutanoyl)-dihydrolipoamide + CoA <-> Isovaleryl-CoA + Dihydrolipoamide  (cytosol)
   Genes: ppy:PPE_02820

71. Dihydrolipoamide Dehydrogenase, EC 1.8.1.4
   NAD + Dihydrolipoamide <-> NADH + H+ + Lipoamide  (cytosol)
   Genes: pta:HPL003_23830 or pkb:B4V02_11520

72. 3-Methyl-2-Oxobutanoate:Lipoamide Oxidoreductase(Decarboxylating And Acceptor-2-Methylpropanoylating), EC 1.2.4.4
   Lipoamide + H+ + 3-Methyl-2-oxobutanoate -> S-(2-Methylpropionyl)-dihydrolipoamide + CO2  (cytosol)
   Genes: ppy:PPE_02821 or phm:PSMK_10410 or sta:STHERM_c19760 or ppm:PPSC2_14970

73. 2-oxoisovalerate dehydrogenase, putative / 3-methyl-2-oxobutanoate dehydrogenase, putative / branched-chain alpha-keto acid dehydrogenase E1 alpha subunit, putative, EC 1.2.4.4
   2-Oxo-3-methylvalerate + H+ + Lipoamide <-> S-(2-Methylbutanoyl)-dihydrolipoamide + CO2  (cytosol)
   Genes: ppy:PPE_02821 or phm:PSMK_10410 or sta:STHERM_c19760 or ppm:PPSC2_14970

74. Dihydrolipoyllysine-Residue (2-Methylpropanoyl)Transferase, 2-Methylbutanoyl-Coa Forming, EC 2.3.1.168
   CoA + S-(2-Methylbutanoyl)-dihydrolipoamide <-> 2-Methylbutyryl-CoA + Dihydrolipoamide  (cytosol)
   Genes: ppy:PPE_02820

75. PYRUVATEDECARB-RXN, EC 1.2.4.1
   Pyruvate + H+ + Lipoamide -> CO2 + S-Acetyldihydrolipoamide  (cytosol)
   Genes: pxl:BS614_21185 or pta:HPL003_20275

76. Cellobiose 2-epimerase, EC 5.1.3.11
   beta-Cellobiose <-> D-Glucosyl-D-mannose  (cytosol)
   Genes: ppeo:ABE82_24405

77. glutathione-disulfide reductase, EC 1.8.1.7
   NADH + H+ + Oxidized glutathione <-> NAD + 2 GSH  (cytosol)
   Genes: lali:LA20249_02650

78. CTP:tRNA cytidylyltransferase, EC 2.7.7.72
   tRNA with a 3' cytidine + CTP <-> tRNA with a 3' CC + PPi + H+  (cytosol)
   Genes: pta:HPL003_23255 or deo:CAY53_05640

79. ATP:tRNA adenylyltransferase, EC 2.7.7.72
   tRNA with a 3' CC + ATP <-> tRNA with a 3' CCA end + PPi + H+  (cytosol)
   Genes: pta:HPL003_23255 or deo:CAY53_05640

80. DNA replication
   dATP + 0.5 dCTP + TTP + 0.5 dGTP + 4 ATP + H2O -> DNA replication + 4 ADP + 4 Phosphate + PPi  (cytosol)

81. diacylglycerol kinase (n-C16:0), EC 2.7.1.107
   1,2-Diacyl-sn-glycerol dihexadecanoyl + ATP <-> 1,2-dihexadecanoyl-sn-glycerol 3-phosphate + ADP  (cytosol)

82. Phospholipase A1 (phosphatidate, n-C16:0) (periplasm), EC 3.1.1.32
   H2O + 1,2-dihexadecanoyl-sn-glycerol 3-phosphate <-> H+ + Palmitate + 2-hexadecanoyl-sn-glycerol 3-phosphate  (cytosol)

83. Lysophospholipase L2 (2-acylglycerophosphotidate, n-C16:0), EC 3.1.1.5
   2-hexadecanoyl-sn-glycerol 3-phosphate + H2O <-> 2 H+ + Glycerol-3-phosphate + Palmitate  (cytosol)

84. Phosphatidylglycerol synthase (n-C14:0), EC 2.7.8.5
   CDP-1,2-ditetradecanoylglycerol + Glycerol-3-phosphate <-> CMP + Phosphatidylglycerophosphate ditetradecanoyl  (cytosol)

85. Lipid composition
   0.005 Phosphatidylglycerophosphate ditetradecanoyl + 0.005 Phosphatidylglycerophosphate dihexadecanoyl + 0.005 Diglucosyl-1,2 dimyristoylglycerol + 0.005 Monoglucosyl-1,2 dimyristoylglycerol + 0.005 Phosphatidylglycerol dioctadecanoyl + 0.005 Diglucosyl-1,2 dipalmitoylglycerol + 0.005 Monoglucosyl-1,2 dipalmitoylglycerol -> Lipid  (cytosol)

86. Phosphatidylglycerol synthase (n-C16:0), EC 2.7.8.5
   Glycerol-3-phosphate + CDP-1,2-dihexadecanoylglycerol <-> CMP + Phosphatidylglycerophosphate dihexadecanoyl  (cytosol)

87. Lysophospholipase L1 (2-acylglycerophosphotidate, n-C18:0) (periplasm), EC 3.1.1.5
   H2O + 1-octadecanoyl-sn-glycerol 3-phosphate <-> H+ + Glycerol-3-phosphate + ocdca  (cytosol)

88. glycerol-3-phosphate acyltransferase (C14:0), EC 2.3.1.15
   Glycerol-3-phosphate + Myristoyl-ACP <-> ACP + 1-tetradecanoyl-sn-glycerol 3-phosphate  (cytosol)

89. 1-tetradecanoyl-sn-glycerol 3-phosphate O-acyltransferase (n-C14:0), EC 2.3.1.51
   1-tetradecanoyl-sn-glycerol 3-phosphate + H+ + Myristoyl-ACP <-> 1,2-ditetradecanoyl-sn-glycerol 3-phosphate + ACP  (cytosol)

90. diacylglycerol kinase (n-C14:0), EC 2.7.1.107
   1,2-Diacyl-sn-glycerol ditetradecanoyl + ATP <-> 1,2-ditetradecanoyl-sn-glycerol 3-phosphate + ADP  (cytosol)

91. CDP-Diacylglycerol pyrophostatase (n-C14:0), EC 3.6.1.26
   CDP-1,2-ditetradecanoylglycerol + H2O <-> CMP + H+ + 1,2-ditetradecanoyl-sn-glycerol 3-phosphate  (cytosol)

92. Phospholipase A2 (phosphatidate, n-C18:0) (periplasm), EC 3.1.1.4
   1,2-dioctadecanoyl-sn-glycerol 3-phosphate + H2O <-> ocdca + 1-octadecanoyl-sn-glycerol 3-phosphate + 2 H+  (cytosol)

93. CDP-Diacylglycerol pyrophostatase (n-C16:0), EC 3.6.1.26
   CDP-1,2-dihexadecanoylglycerol + H2O <-> CMP + H+ + 1,2-dihexadecanoyl-sn-glycerol 3-phosphate  (cytosol)

94. Cofactor Pool
   0.005 Mn2+ + 0.005 Na+ + 0.005 Ca2+ + 0.005 K+ + 0.005 BIOT + 0.005 PAN + 0.005 Pyridoxol + 0.005 Folate + 0.005 Nicotinamide + 0.005 ABEE + 0.005 Riboflavin + 0.005 Thiamin + 0.005 Co2+ + 0.005 Mg + 0.005 Fe2+ + 0.005 Cl- + 0.005 Acetyl-CoA + 0.0005 CoA + 0.0005 FAD + 0.005 NAD + 0.005 NADH + 0.005 NADP + 0.005 NADPH + 0.005 ATP + 0.005 ADP + 0.5 Phosphate + 0.005 PPi + 0.005 GTP + 0.005 GDP -> Cofactor Pool  (cytosol)

95. palmitoyl-UDP-glucosyltransferase (monoglucosyl)
   UDP-glucose + 1,2-Diacyl-sn-glycerol dihexadecanoyl <-> Monoglucosyl-1,2 dipalmitoylglycerol + UDP  (cytosol)

96. palmitoyl-UDP-glucosyltransferase (diglucosyl)
   UDP-glucose + Monoglucosyl-1,2 dipalmitoylglycerol <-> Diglucosyl-1,2 dipalmitoylglycerol + UDP  (cytosol)

97. myristoyl-UDP-glucosyltransferase (monoglucosyl)
   UDP-glucose + 1,2-Diacyl-sn-glycerol ditetradecanoyl <-> UDP + Monoglucosyl-1,2 dimyristoylglycerol  (cytosol)

98. myristoyl-UDP-glucosyltransferase (diglucosyl)
   UDP-glucose + Monoglucosyl-1,2 dimyristoylglycerol <-> UDP + Diglucosyl-1,2 dimyristoylglycerol  (cytosol)

99. RNA transcription
   0.5 CTP + 0.5 UTP + 2 ATP + 0.5 GTP + H2O -> RNA transcription + 2 ADP + 2 Phosphate + PPi  (cytosol)

100. Sodium Pump, EC 3.6.3.9, 7.2.2.l
   H2O [extracellular] + ATP [cytosol] + 2 K+ [extracellular] + 3 Na+ [extracellular] <-> ADP [cytosol] + Phosphate [cytosol] + H+ [cytosol] + 2 K+ [cytosol] + 3 Na+ [cytosol]

101. Fatty acid oxidation (octadecanoate)
   8 NADH + PPi + AMP + 9 Acetyl-CoA + 9 H+ + 8 FADH2 -> 8 H2O + ATP + 8 NAD + 9 CoA + 8 FAD + ocdca  (cytosol)

102. Acetyl-Coa Carboxylase (Biotin-Dependent), EC 6.4.1.2
   Carboxybiotin-carboxyl-carrier protein + Acetyl-CoA <-> Malonyl-CoA + Holo-[carboxylase]  (cytosol)
   Genes: pkb:B4V02_17085 or ppol:X809_08580

103. B-Ketoacyl Synthetase (Palmitate, N-C16:0)
   14 NADPH + Acetyl-CoA + 20 H+ + 7 Malonyl-CoA -> 6 H2O + 14 NADP + 8 CoA + 7 CO2 + Palmitate  (cytosol)

104. biotin carboxylase, EC 6.3.4.14
   ATP + H2CO3 + Holo-[carboxylase] <-> ADP + Phosphate + H+ + Carboxybiotin-carboxyl-carrier protein  (cytosol)
   Genes: ppol:X809_31500

105. Nitrite:(acceptor) oxidoreductase, EC 1.7.99.4
   H2O + Nitrite + 2 Cytochrome c3+ <-> Nitrate + 3 H+ + 2 Cytochrome c2+  (cytosol)
   Genes: pbj:VN24_17545 or pkb:B4V02_07440 or mtu:Rv1736c or pta:HPL003_26590 or pod:PODO_21435

106. Cytochrome C Oxidase, EC 1.7.2.1, 1.9.3.1
   O2 + 4 H+ + 4 Cytochrome c2+ <-> 2 H2O + 4 Cytochrome c3+  (cytosol)
   Genes: dex:HWD60_17585

107. cardiolipin synthase (periplasmic, n-C18:0)
   2 Phosphatidylglycerol dioctadecanoyl <-> cardiolipin tetraoctadecanoyl + Glycerol  (cytosol)

108. cardiolipin hydrolase (periplasm, n-C18:0)
   cardiolipin tetraoctadecanoyl + H2O <-> 1,2-dioctadecanoyl-sn-glycerol 3-phosphate + Phosphatidylglycerol dioctadecanoyl  (cytosol)

Genes: hyf:DTO96_101282, ppoy:RE92_07990, bsu:BSU38150, ppy:PPE_04072, tvu:AB849_010785, pbk:Back11_60130, hyo:NNO_1164, tjr:TherJR_1765, ges:VT84_21090, mmet:MCMEM_0128, dei:C4375_17490, gba:J421_2715, eaa:I862_02625, pep:AQ505_20000, sua:Saut_1873, gme:Gmet_1914, metm:MSMTP_1866, pdx:Psed_6431, prt:AUC31_11505, pbh:AAW51_0027, drm:Dred_1554, kst:KSMBR1_1896, dfg:B0537_03725, afl:Aflv_1936, masw:AM586_12005, ric:BA173_06285, meso:BSQ44_12385, bif:N288_19860, gim:F1728_13980, chit:FW415_19480, pgo:FSB84_16470, ppm:PPSC2_09090, mhor:MSHOH_2111, dpr:Despr_0118, pseg:D3H65_14115, din:Selin_0942, kal:KALB_2852, acp:A2cp1_2397, sua:Saut_0637, ipi:CEW91_11935, pyg:AWM70_19655, gtl:EP073_00665, nap:C3L23_05350, psuu:Psuf_074940, caby:Cabys_1654, alp:LPB137_03155, orm:HTY61_05640, dap:Dacet_1843, cad:Curi_c28900, wri:WRi_002100, ssil:SOLI23_11875, nam:NAMH_1049, ams:AMIS_75320, pace:A6070_10080, din:Selin_1676, mthr:MSTHT_0740, dgg:DGI_2473, sbx:CA265_01480, bagr:BA6348_06115, cpaf:C6V80_04745, wsu:WS0344, aab:A4R43_11530, mcab:HXZ27_04470, amyy:YIM_28115, mgm:Mmc1_2943, sphn:BV902_20090, gtl:EP073_05690, ppol:X809_28680, noa:BKM31_32915, ppol:X809_28685, plw:D5F53_28090, ppq:PPSQR21_035840, pkb:B4V02_05855, mfol:DXT68_14260, now:GBF35_11770, ppol:X809_05475, lpk:LACPI_0678, coh:EAV92_13095, pta:HPL003_03715, bcx:BCA_1108, aoe:Clos_0155, cthd:CDO33_01330, blr:BRLA_c004170, man:A11S_1745, pbj:VN24_24430, pkb:B4V02_15025, non:NOS3756_29020, ssa:SSA_0257, ppm:PPSC2_14205, bbe:BBR47_04720, paih:ASL14_21905, plv:ERIC2_c14360, cth:Cthe_0605, plut:EI981_01220, ppy:PPE_01741, crs:FQB35_13885, pta:HPL003_13830, bcg:BCG9842_A0048, pkb:B4V02_10935, lagl:BEN83_03485, aar:Acear_1587, gfe:Gferi_09825, spor:SporoP33_15035, pxl:BS614_22205, roc:HF520_02550, psab:PSAB_19395, amic:Ami3637_11350, anx:ACH33_16560, gli:GLN3_15205, swo:Swol_0126, pta:HPL003_22995, pjd:Pjdr2_1663, cbk:CLL_A3204, ocb:CV093_18635, dca:Desca_1893, dau:Daud_1714, pmq:PM3016_3075, paih:ASL14_25120, dku:Desku_0366, plw:D5F53_26180, bcz:BCE33L3128, cvi:CV_0290, sro:Sros_9088, bha:BH0305, carg:RSJ17_07535, pta:HPL003_06855, pxl:BS614_06745, lfu:HR49_16170, paea:R70723_11860, dgi:Desgi_2643, pkb:B4V02_01065, cthd:CDO33_11740, pxl:BS614_21710, pxl:BS614_25795, bgy:BGLY_4679, paee:R70331_08740, cthd:CDO33_12315, sof:NCTC11214_02786, pdh:B9T62_12675, pxl:BS614_04750, pxl:BS614_26580, pxl:BS614_08195, pta:HPL003_01730, paih:ASL14_24845, pms:KNP414_00960, aqt:FN924_17395, pkb:B4V02_13185, pxl:BS614_25800, ppq:PPSQR21_039810, paih:ASL14_16620, ppq:PPSQR21_049730, pta:HPL003_00940, plen:EIM92_18785, paeh:H70357_13430, ttf:THTE_2820, pdh:B9T62_08105, ega:AL523_00795, pod:PODO_07720, lrs:PX52LOC_03356, fmg:HYN48_03960, kpnk:BN49_2708, pkb:B4V02_23960, grc:GI584_08315, pmw:B2K_29645, pbj:VN24_18175, cbei:LF65_01612, gym:GYMC10_2667, fgg:FSB75_17425, bsr:I33_2834, pih:UB51_23660, paeq:R50912_08300, fbt:D770_23920, acij:JS278_03123, mut:GVT53_10535, pchi:PC41400_06390, badl:BADO_1639, ppol:X809_40800, mrm:A7982_07195, fbl:Fbal_0446, this:HZT40_01820, ag:BAC00523, this:HZT40_01845, eba:ebA1142, mro:MROS_1678, atu:Atu0026, kit:CFP65_6070, sbh:SBI_02740, pri:PRIO_5630, ppy:PPE_02821, phm:PSMK_10410, sta:STHERM_c19760, ppm:PPSC2_14970, fbt:D770_25305, lagg:B0E33_10030, saca:FFV09_23315, pbd:PBOR_08270, pta:HPL003_22105, paee:R70331_07235, vei:Veis_0353, pbv:AR543_03710, pxl:BS614_29365, paih:ASL14_11570, mgy:MGMSRv2__0393, pfla:Pflav_073950, cew:EKH84_02355, pyg:AWM70_07165, hmc:HYPMC_1765, fes:HER31_17020, eke:EK0264_04560, noh:G5V57_16060, hma:pNG7278, reh:H16_B1699, bty:Btoyo_0721, rle:pRL100135, buo:BRPE64_BCDS04570, hmu:Hmuk_1450, bfs:BF9343_2695, ebw:BWG_0239, pyg:AWM70_06475, pbj:VN24_13285, rrz:CS378_15955, bmyc:DJ92_1849, mdh:AYM39_00955, ccro:CMC5_056710, pnp:IJ22_15260, mvd:AWU67_01945, rul:UC8_06050, pnp:IJ22_15270, pot:E2E27_15480, pkb:B4V02_06645, ppq:PPSQR21_000790, pxl:BS614_20450, pxl:BS614_00360, pbv:AR543_22775, paih:ASL14_04125, pgm:PGRAT_07495, ppoy:RE92_11295, paea:R70723_16100, cthm:CFE_1540, pdh:B9T62_09705, paih:ASL14_22415, oci:FEZ18_01555, toc:Toce_1206, cchv:BTM20_09890, mbas:ALGA_2624, dat:HRM2_10850, pkb:B4V02_15110, scot:HBA18_16695, ecan:CWI88_16815, salh:HMF8227_02526, psm:PSM_A1198, bsan:CHH28_07175, jeu:BJP62_14205, mad:HP15_p187g91, sks:FCN78_13890, zdf:AN401_00140, pkb:B4V02_17085, ppol:X809_08580, ppm:PPSC2_20895, bkw:BkAM31D_07275, ppm:PPSC2_10645, pxl:BS614_21805, aac:Aaci_0637, nio:NITINOP_1277, brk:CWS35_01960, aot:AcetOri_orf00361, aoz:HUE56_19560, star:G3545_22785, ppsc:EHS13_08510, pcx:LPB68_14245, pta:HPL003_13925, llp:GH975_01215, pta:HPL003_23830, pkb:B4V02_11520, pxl:BS614_20795, ppy:PPE_03942, iva:Isova_0276, mesq:C7H62_0905, pcay:FRD00_14315, pprt:ET464_16025, rsa:RSal33209_0845, pta:HPL003_27975, psf:PSE_3210, pkb:B4V02_06510, pbj:VN24_17545, pkb:B4V02_07440, mtu:Rv1736c, pta:HPL003_26590, pod:PODO_21435, rdp:RD2015_1020, ppq:PPSQR21_001690, bcv:Bcav_2396, ppol:X809_31500, pta:HPL003_23755, pchi:PC41400_28610, svc:STVA_27230, pgm:PGRAT_08050, pta:HPL003_22225, pxl:BS614_09090, paea:R70723_29030, bpdz:BBN53_07405, rhj:HZY79_12550, paea:R70723_01150, dex:HWD60_17585, plut:EI981_03285, ppq:PPSQR21_033610, pkb:B4V02_17645, pkb:B4V02_24850, pxl:BS614_21185, pta:HPL003_20275, ppy:PPE_00104, coh:EAV92_08105, pprt:ET464_08600, pxl:BS614_12905, slp:Slip_1534, pyg:AWM70_19765, ppm:PPSC2_23125, ppy:PPE_02820, ppeo:ABE82_24405, lali:LA20249_02650, pta:HPL003_23255, deo:CAY53_05640